KBase model GCF_000011365.1: Fructose and mannose metabolism
Organism: Bradyrhizobium diazoefficiens USDA 110
7 reactions and 11 genes.
The model file names no subsystems; reactions are grouped by the subsystem or pathway that their identifiers have in BiGG, VMH, KEGG or MetaCyc, so a group may be only a fragment of its pathway.

1. ATP:D-fructose-1-phosphate 6-phosphotransferase (rxn01492_c0), EC 2.7.1.56
   ATP + D-fructose-1-phosphate ⇌ ADP + H+ + D-fructose-1,6-bisphosphate  (cytosol)
   Genes: blr4659
   KEGG R02071

2. D-Fructose 1-phosphate D-glyceraldehyde-3-phosphate-lyase (rxn01870_c0), EC 4.1.2.13
   D-fructose-1-phosphate ⇌ Glycerone-phosphate + D-Glyceraldehyde  (cytosol)
   Genes: bll1521 and blr2584
   KEGG R02568

3. GDP-L-fucose:NADP+ 4-oxidoreductase (3,5-epimerizing) (rxn03962_c0), EC 1.1.1.271
   NADP + GDP-L-fucose ⇌ NADPH + H+ + GDP-4-dehydro-D-rhamnose  (cytosol)
   Genes: bll5464 and bll1630
   KEGG R05692

4. D-Mannose 6-phosphate 1,6-phosphomutase (rxn01329_c0), EC 5.4.2.8
   D-mannose-6-phosphate ⇌ D-Mannose1-phosphate  (cytosol)
   Genes: bll8126 and blr8272
   KEGG R01818

5. GDP:D-mannose-1-phosphate guanylyltransferase (rxn00640_c0), EC 2.7.7.22
   GDP + D-Mannose1-phosphate ⇌ Phosphate + GDP-mannose  (cytosol)
   Genes: bll5919
   KEGG R00883

6. GDP-mannose 4,6-hydro-lyase (GDP-4-dehydro-6-deoxy-D-mannose-forming) (rxn00642_c0), EC 4.2.1.47
   GDP-mannose → H2O + GDP-4-dehydro-D-rhamnose  (cytosol)
   Genes: bll5465 and bll1631
   KEGG R00888

7. GDP-D-mannose:NAD+ 6-oxidoreductase (rxn00638_c0), EC 1.1.1.132
   H2O + 2 NAD + GDP-mannose ⇌ 2 NADH + 3 H+ + GDP-D-mannuronate  (cytosol)
   Genes: blr6296
   KEGG R00880

Genes: bll5465, bll1631, blr4659, blr6296, bll1521, blr2584, bll5919, bll5464, bll1630, bll8126, blr8272